Nicotinate and nicotinamide metabolism in Corynebacterium urealyticum DSM 7111
Subsystem of 1267754.3 (emmamglass/PATHGENN), a genome-scale metabolic model of Corynebacterium urealyticum DSM 7111. It holds 19 reactions and 20 genes.
The model file names no subsystems; reactions are grouped by the subsystem or pathway that their identifiers have in BiGG, VMH, KEGG or MetaCyc, so a group may be only a fragment of its pathway.
Gene identifiers with a prefix, such as bana:BARAN1_0251, appear to be sequence matches in KEGG and can belong to other species.

reaction | equation | compartment | EC | gene rule | PMID
NAD diphosphatase | H2O + NAD -> AMP + 2 H+ + Nicotinamide ribonucleotide | cytosol | 3.6.1.22, 3.6.1.9 | mpa:MAP_3299c | -
Nicotinamide ribonucleotide phosphohydrolase | Nicotinamide ribonucleotide + H2O <-> Phosphate + N-Ribosylnicotinamide | cytosol | 3.1.3.5 | bana:BARAN1_0251 or bln:Blon_2163 | -
N-ribosylnicotinamide ribohydrolase | N-Ribosylnicotinamide + H2O -> Nicotinamide + beta-D-Ribofuranose + H+ | cytosol | 3.2.2.-, 3.2.2.1 | cua:CU7111_1922 or cua:CU7111_1706 | -
N-Ribosylnicotinamide:orthophosphate ribosyltransferase | Phosphate + N-Ribosylnicotinamide <-> H+ + Nicotinamide + Ribose 1-phosphate | cytosol | 2.4.2.1 | cur:cu0441 | -
Nicotinamidase | H2O + Nicotinamide <-> NH3 + Niacin | cytosol | 3.5.1.19, 3.5.1.4 | cua:CU7111_0597 | -
Nicotinate Phosphoribosyltransferase | PPi + Nicotinate ribonucleotide <-> PRPP + Niacin | cytosol | 2.4.2.11 | aaxa:NCTC10138_01451 or cua:CU7111_1424 | -
Nicotinate D-ribonucleoside:orthophosphate ribosyltransferase | Nicotinate D-ribonucleoside + Phosphate <-> H+ + Niacin + Ribose 1-phosphate | cytosol | 2.4.2.1 | cur:cu0441 | -
Nicotinamide-D-ribonucleotide amidohydrolase | H2O + Nicotinamide ribonucleotide <-> NH3 + Nicotinate ribonucleotide | cytosol | 3.5.1.42 | cua:CU7111_0853 | -
Nicotinate D-ribonucleotide phosphohydrolase | Nicotinate ribonucleotide + H2O -> Nicotinate D-ribonucleoside + Phosphate | cytosol | 3.1.3.5 | bana:BARAN1_0251 or bln:Blon_2163 | -
Deamino-NAD+ nucleotidohydrolase | Deamido-NAD + H2O <-> AMP + 2 H+ + Nicotinate ribonucleotide | cytosol | 3.6.1.22, 3.6.1.9 | mpa:MAP_3299c | -
Atp:Nicotinamide-Nucleotide Adenylyltransferase, Nucleus | ATP + Nicotinate ribonucleotide -> PPi + Deamido-NAD | cytosol | 2.7.7.1, 2.7.7.18 | cua:CU7111_1343 or mul:MUL_3692 | -
Nad(+) Synthetase | ATP + NH3 + Deamido-NAD -> NAD + PPi + AMP + 2 H+ | cytosol | 6.3.1.5, 6.3.5.1 | cua:CU7111_1437 | -
Atp:Nicotinamide-Nucleotide Adenylyltransferase, Nucleus | ATP + Nicotinamide ribonucleotide <-> NAD + PPi | cytosol | 2.7.7.1, 2.7.7.18 | cua:CU7111_1343 or mul:MUL_3692 | -
Rxnbwi-19.X | ATP + NAD <-> NADP + ADP + H+ | cytosol | 2.7.1.23 | cur:cu1096 or actn:L083_6440 | -
L-aspartate:NADP+ oxidoreductase (deaminating) | NADP + L-Aspartate <-> NADPH + H+ + Iminoaspartate | cytosol | 1.4.1.21 | ldn:H9L06_04415 | -
Quinolinate Synthase | Iminoaspartate + Glycerone-phosphate -> Quinolinate + 2 H2O + Phosphate + H+ | cytosol | 2.5.1.72 | cur:cu0073 | -
L-aspartate:NAD+ oxidoreductase (deaminating) | NAD + L-Aspartate <-> NADH + H+ + Iminoaspartate | cytosol | 1.4.1.21 | ldn:H9L06_04415 | -
Nad(P)(+) Transhydrogenase (B-Specific) | NAD + NADPH <-> NADH + NADP | cytosol | 1.6.1.1, 1.6.1.2, 1.6.1.3 | cur:cu1513 or cur:cu1514 | -
L-Aspartate Oxidase | O2 + L-Aspartate -> H2O2 + Iminoaspartate | cytosol | 1.4.3.16 | cur:cu0074 | -